Path2Models BMID000000142667: Valine, leucine and isoleucine biosynthesis
Organism: Belliella baltica (strain DSM 15883 / CIP 108006 / LMG 21964 / BA134)
25 reactions and 14 genes.
The model assigns no subsystems; reactions are grouped by the KEGG pathway of their KEGG reaction, so a group may be only a fragment of its pathway. Arrows are two-way because the pipeline did not curate directions.

reaction | equation | compartment | EC | gene rule | PMID
MNXR15483_i: R03898 | H2O + citraconate(2-) <-> D-erythro-3-methylmalate(2-) | intracellular | 4.2.1.35 | Belba_0419 or Belba_0420 | -
MNXR14719_i: (2R,3S)-3-methylmalate:NAD+ oxidoreductase | NADH(2-) + CO(2) + 2-oxobutanoate <-> D-erythro-3-methylmalate(2-) + NAD(+) | intracellular | 1.1.1.85, 1.1.1.n5 | Belba_0417 | -
MNXR5732_i: L-leucine:NAD+ oxidoreductase (deaminating) | H(+) + NADH(2-) + NH4(+) + 4-methyl-2-oxopentanoate <-> L-leucine zwitterion + H2O + NAD(+) | intracellular | 1.4.1.9 | Belba_0522 or Belba_2119 or Belba_2423 | -
MNXR31792_i: L-Leucine:2-oxoglutarate aminotransferase | 4-methyl-2-oxopentanoate + L-glutamate <-> L-leucine zwitterion + 2-oxoglutarate | intracellular | 2.6.1.42, 2.6.1.6, 2.6.1.67 | Belba_2119 or Belba_2423 or Belba_0522 | -
MNXR32586_i: L-Valine:2-oxoglutarate aminotransferase | 3-methyl-2-oxobutanoate + L-glutamate <-> L-valine zwitterion + 2-oxoglutarate | intracellular | 2.6.1.42, 2.6.1.6 | Belba_2119 or Belba_2423 or Belba_0522 | -
MNXR31743_i: L-Isoleucine:2-oxoglutarate aminotransferase | 2-oxoglutarate + L-isoleucine zwitterion <-> (S)-3-methyl-2-oxovalerate + L-glutamate | intracellular | 2.6.1.42, 2.6.1.67 | Belba_2119 or Belba_2423 or Belba_0522 | -
MNXR1536_i: (R)-2,3-Dihydroxy-3-methylpentanoate hydro-lyase | H2O + (S)-3-methyl-2-oxovalerate <-> (2R,3R)-2,3-dihydroxy-3-methylpentanoate | intracellular | 4.2.1.9 | Belba_0425 | -
MNXR15892_i: (R)-2,3-Dihydroxy-3-methylpentanoate:NADP+ oxidoreductase (isomerizing) | H(+) + (R)-3-hydroxy-3-methyl-2-oxopentanoate + NADPH <-> (2R,3R)-2,3-dihydroxy-3-methylpentanoate + NADP(+) | intracellular | 1.1.1.86 | Belba_0422 | -
MNXR15675_i: (R)-2,3-Dihydroxy-3-methylbutanoate:NADP+ oxidoreductase (isomerizing) | H(+) + 3-hydroxy-3-methyl-2-oxobutanoate + NADPH <-> NADP(+) + 2,3-dihydroxy-3-methylbutanoate | intracellular | 1.1.1.86 | Belba_0422 | -
MNXR1535_i: 2,3-Dihydroxy-3-methylbutanoate hydro-lyase | 2,3-dihydroxy-3-methylbutanoate <-> H2O + 3-methyl-2-oxobutanoate | intracellular | 4.2.1.9 | Belba_0425 | -
MNXR3135_i: acetyl-CoA:3-methyl-2-oxobutanoate C-acetyltransferase (thioester-hydrolysing, carboxymethyl-forming) | H2O + acetyl-CoA(4-) + 3-methyl-2-oxobutanoate <-> H(+) + CoA + (2S)-2-isopropylmalate(2-) | intracellular | 2.3.3.13, 4.1.3.12 | Belba_0421 | -
MNXR3134_i: 2-Isopropylmalate hydro-lyase | (2S)-2-isopropylmalate(2-) <-> 2-isopropylmaleate(2-) + H2O | intracellular | 4.2.1.33 | Belba_0419 or Belba_0420 | -
MNXR3133_i: 3-Isopropylmalate hydro-lyase | (2R,3S)-3-isopropylmalate(2-) <-> 2-isopropylmaleate(2-) + H2O | intracellular | 4.2.1.33 | Belba_0419 or Belba_0420 | -
MNXR14818_i: L-Valine:NAD+ oxidoreductase(deaminating) | H(+) + NADH(2-) + NH4(+) + 3-methyl-2-oxobutanoate <-> L-valine zwitterion + H2O + NAD(+) | intracellular | 1.4.1.23, 1.4.1.9 | Belba_0522 or Belba_2119 or Belba_2423 | -
MNXR3132_i: 3-Isopropylmalate:NAD+ oxidoreductase | H(+) + NADH(2-) + (2S)-2-isopropyl-3-oxosuccinate(2-) <-> NAD(+) + (2R,3S)-3-isopropylmalate(2-) | intracellular | 1.1.1.85 | Belba_0417 | -
MNXR14982_i: L-Isoleucine:NAD+ oxidoreductase(deaminating) | H2O + L-isoleucine zwitterion + NAD(+) <-> H(+) + NADH(2-) + NH4(+) + (S)-3-methyl-2-oxovalerate | intracellular | 1.4.1.9 | Belba_0522 or Belba_2119 or Belba_2423 | -
MNXR5058_i: L-threonine ammonia-lyase (2-oxobutanoate-forming) | NH4(+) + 2-oxobutanoate <-> L-threonine zwitterion | intracellular | 4.3.1.19 | Belba_1456 | -
MNXR5342_i: L-Valine:pyruvate aminotransferase | 3-methyl-2-oxobutanoate + L-alanine zwitterion <-> L-valine zwitterion + pyruvate | intracellular | 2.6.1.66 | Belba_0522 or Belba_2119 or Belba_2423 | -
MNXR8806_i: R07399 | H2O + acetyl-CoA(4-) + pyruvate <-> H(+) + CoA + D-citramalate(2-) | intracellular | 2.3.1.182 | Belba_0418 | -
MNXR7636_i: (R)-2-Methylmalate hydro-lyase | H2O + citraconate(2-) <-> D-citramalate(2-) | intracellular | 4.2.1.35 | Belba_0419 or Belba_0420 | -
MNXR385_i: pyruvate:2-oxobutanoate acetaldehydetransferase (decarboxylating) | H(+) + 2-oxobutanoate + pyruvate <-> (S)-2-hydroxy-2-ethyl-3-oxobutanoate + CO(2) | intracellular | 2.2.1.6, 4.1.3.18 | Belba_0423 or Belba_0424 or Belba_3520 | -
MNXR15893_i: (S)-2-Aceto-2-hydroxybutanoate:NADP+ oxidoreductase (isomerizing) | (S)-2-hydroxy-2-ethyl-3-oxobutanoate <-> (R)-3-hydroxy-3-methyl-2-oxopentanoate | intracellular | 1.1.1.86, 5.4.99.3 | Belba_0422 | -
MNXR392_i: pyruvate:pyruvate acetaldehydetransferase (decarboxylating) | H(+) + 2 pyruvate <-> CO(2) + 2-acetyllactate | intracellular | 2.2.1.6, 4.1.3.18 | Belba_0423 or Belba_0424 or Belba_3520 | -
MNXR6714_i: 2-Acetolactate methylmutase | 3-hydroxy-3-methyl-2-oxobutanoate <-> 2-acetyllactate | intracellular | 1.1.1.86, 5.4.99.3 | Belba_0422 | -
MNXR3962_i: R01652 | H(+) + (2S)-2-isopropyl-3-oxosuccinate(2-) <-> CO(2) + 4-methyl-2-oxopentanoate | intracellular | 1.1.1.85 | Belba_0417 | -

Genes: Belba_1456, Belba_0522, Belba_2119, Belba_2423, Belba_0418, Belba_0419, Belba_0420, Belba_0417, Belba_0422, Belba_0421, Belba_0425, Belba_0423, Belba_0424, Belba_3520